# Sulfur cycle - Ruminococcus torques
KEGG pathway rto01320
Organism: Ruminococcus torques (Prokaryotes > Bacteria > Clostridia > Mediterraneibacter)
Derived from the reference map by orthology, which does not show that the pathway is active here.
Class: Pathway map

Sulfur is one of the six most common chemical elements CHNOPS that constitute living organisms. This map shows a biogeochemical cycle of sulfur compounds and how different microorganisms are responsible for chemical transformations under different environments including atmospheric, hydrospheric and lithospheric environments. Details of chemical reactions and responsible enzymes are shown in map00920 for Sulfur metabolism. Here chemical transformations are represented by KEGG modules, including sulfur reduction from elemental sulfur to hydrogen sulfide by sulfur-reducing bacteria and archaea, sulfide oxidation from hydrogen sulfide to elemental sulfur by sulfur-oxidizing phototrophs, sulfur oxidataion from thiosulfate to sulfate by sulfur-oxidizing chemotrophs, dissimilatory sulfate reduction by sulfate-reducing bacteria and archaea, and assimilatory sulfate reduction by both prokaryotes and eukaryotes excluding animals.

Reactions:
  Hydrogen sulfide => L-Cysteine. O-Acetyl-L-serine + Hydrogen sulfide <=> L-Cysteine + Acetate (R00897, EC 2.5.1.47). Catalysed by cysteine synthase: RTO_31680.

Modules complete in this genome:
  Cysteine biosynthesis, serine => cysteine (M00021)
